iCN718 strain model 470.1869: Aminophosphonate metabolism
Organism: Acinetobacter baumannii strain 470.1869
3 reactions and 5 genes.

- 2-Aminoethylphosphonate + Pyruvate ⇌ Phosphonoacetaldehyde + L-Alanine in the cytosol. 2 aminoethylphosphonate pyruvate transaminase (EC 2.6.1.37), encoded by ABAYE2318.
- Phosphonoacetaldehyde + H2O ⇌ Acetaldehyde + Phosphate in the cytosol. Phosphonoacetaldehyde hydrolase (EC 3.11.1.1), encoded by ABAYE2317.
- 2-Aminoethylphosphonate + N-acylsphingosine ⇌ CMP C9H12N3O8P + Ceramide 1-phosphate(2-) in the cytosol. CERMT, encoded by ABAYE1103 or ABAYE3258 or ABAYE3750.